One subsystem of Th17_Cell_SpecificModel (HelikarLab/COMO), a genome-scale metabolic model of Homo sapiens: 924 reactions and 124 genes (part 2 of 5).

reaction | equation | compartment | EC | gene rule | PMID
Major Facilitator (Mfs) Tcdb:2.A.1.13.1 | (R)-3-Hydroxybutyrate [cytoplasm] + (S)-Lactate [extracellular] <-> (R)-3-Hydroxybutyrate [extracellular] + (S)-Lactate [cytoplasm] | several | - | SLC16A1 | -
Major Facilitator (Mfs) Tcdb:2.A.1.13.1 | (R)-3-Hydroxybutyrate [cytoplasm] + All-Trans-Retinoate [extracellular] <-> (R)-3-Hydroxybutyrate [extracellular] + All-Trans-Retinoate [cytoplasm] | several | - | SLC16A1 | -
Major Facilitator (Mfs) Tcdb:2.A.1.13.1 | Formate [extracellular] + All-Trans-Retinoate [cytoplasm] <-> Formate [cytoplasm] + All-Trans-Retinoate [extracellular] | several | - | SLC16A1 | -
Major Facilitator (Mfs) Tcdb:2.A.1.13.1 | Propionate [extracellular] + All-Trans-Retinoate [cytoplasm] <-> Propionate [cytoplasm] + All-Trans-Retinoate [extracellular] | several | - | SLC16A1 | -
Major Facilitator (Mfs) Tcdb:2.A.1.13.1 | Propionate [cytoplasm] + Pyruvate [extracellular] <-> Propionate [extracellular] + Pyruvate [cytoplasm] | several | - | SLC16A1 | -
Propionate Transport, Diffusion | Propionate [extracellular] -> Propionate [cytoplasm] | several | - | - | -
Major Facilitator (Mfs) Tcdb:2.A.1.13.1 | (S)-Lactate [cytoplasm] + Propionate [extracellular] <-> (S)-Lactate [extracellular] + Propionate [cytoplasm] | several | - | SLC16A1 | -
Major Facilitator (Mfs) Tcdb:2.A.1.13.1 | (S)-Lactate [cytoplasm] + Pyruvate [extracellular] <-> (S)-Lactate [extracellular] + Pyruvate [cytoplasm] | several | - | SLC16A1 | -
Major Facilitator (Mfs) Tcdb:2.A.1.13.1 | (S)-Lactate [extracellular] + All-Trans-Retinoate [cytoplasm] <-> (S)-Lactate [cytoplasm] + All-Trans-Retinoate [extracellular] | several | - | SLC16A1 | -
Retinoic Acid Transport | All-Trans-Retinoate [cytoplasm] <-> All-Trans-Retinoate [extracellular] | several | - | - | -
Sulfate Transport via Bicarbonate Antiport | 2 Bicarbonate [cytoplasm] + Sulfate [extracellular] -> 2 Bicarbonate [extracellular] + Sulfate [cytoplasm] | several | - | SLC26A7 or SLC26A9 or SLC26A2 or SLC26A8 or SLC26A11 or SLC26A1 or SLC26A3 | -
Transport of Methylmalonate, Antiport with Sulphate | Methylmalonate [cytoplasm] + Sulfate [extracellular] <-> Methylmalonate [extracellular] + Sulfate [cytoplasm] | several | - | - | -
Transport of Methylmalonate, Antiport with Sulphite | Methylmalonate [cytoplasm] + Sulfite [extracellular] <-> Methylmalonate [extracellular] + Sulfite [cytoplasm] | several | - | - | -
Transport of Methylmalonate, Antiport with Thio-Sulphate | Methylmalonate [cytoplasm] + Thiosulfate [extracellular] <-> Methylmalonate [extracellular] + Thiosulfate [cytoplasm] | several | - | - | -
Transport of Methylmalonate, Antiport with Phsophate | Methylmalonate [cytoplasm] + Orthophosphate [extracellular] <-> Methylmalonate [extracellular] + Orthophosphate [cytoplasm] | several | - | - | -
HMR 3951 | Sodium [cytoplasm] + Sulfite [cytoplasm] <-> Sodium [extracellular] + Sulfite [extracellular] | several | - | - | -
Active Transport | Adenosine Triphosphate [cytoplasm] + Water [cytoplasm] + Sulfate [cytoplasm] -> Adenosine Diphosphate [cytoplasm] + Proton [cytoplasm] + Orthophosphate [cytoplasm] + Sulfate [extracellular] | several | 4.1.3.6 | - | -
Transport of Hippurate (Benzoylglycine), Extracellular | N-Benzoylglycinate [cytoplasm] <-> N-Benzoylglycinate [extracellular] | several | - | - | -
Bilirubin Beta-Diglucuronide Transport Mdr | Adenosine Triphosphate [cytoplasm] + Bis(Beta-Glucosyluronate)Bilirubin [cytoplasm] + Water [cytoplasm] -> Adenosine Diphosphate [cytoplasm] + Bis(Beta-Glucosyluronate)Bilirubin [extracellular] + Proton [cytoplasm] + Orthophosphate [cytoplasm] | several | - | ABCC1 or ABCC2 or ABCC3 | -
Bilirubin Monoglucuronide Transport Mdr | Adenosine Triphosphate [cytoplasm] + Mono(Glucosyluronic Acid)Bilirubin [cytoplasm] + Water [cytoplasm] -> Adenosine Diphosphate [cytoplasm] + Mono(Glucosyluronic Acid)Bilirubin [extracellular] + Proton [cytoplasm] + Orthophosphate [cytoplasm] | several | - | ABCC1 | -
Transport of Biliverdin | Biliverdin [cytoplasm] + Sodium [cytoplasm] <-> Biliverdin [extracellular] + Sodium [extracellular] | several | - | - | -
Benzoate Transport (Diffusion) | Benzoate [extracellular] <-> Benzoate [cytoplasm] | several | - | - | -
(S)-2-Aminobutanoate | (S)-2-Aminobutanoate [cytoplasm] <-> (S)-2-Aminobutanoate [extracellular] | several | - | - | -
Transport of 13(S)-HPODE, Active | 13-L-Hydroperoxylinoleic Acid [cytoplasm] + Adenosine Triphosphate [cytoplasm] + Water [cytoplasm] -> 13-L-Hydroperoxylinoleic Acid [extracellular] + Adenosine Diphosphate [cytoplasm] + Proton [cytoplasm] + Orthophosphate [cytoplasm] | several | - | - | -
Transport of 13(S)-HPODE, Diffusion | 13-L-Hydroperoxylinoleic Acid [cytoplasm] <-> 13-L-Hydroperoxylinoleic Acid [extracellular] | several | - | - | -
Transport of 5(S)-HETE, Active Transport | 5-Hydroxyeicosatetraenoate [cytoplasm] + Adenosine Triphosphate [cytoplasm] + Water [cytoplasm] -> 5-Hydroxyeicosatetraenoate [extracellular] + Adenosine Diphosphate [cytoplasm] + Proton [cytoplasm] + Orthophosphate [cytoplasm] | several | - | - | -
Transport of 5(S)-HETE, Diffusion | 5-Hydroxyeicosatetraenoate [cytoplasm] <-> 5-Hydroxyeicosatetraenoate [extracellular] | several | - | - | -
Transport of 2-Hydroxyestrone, Extracellular | 2-Hydroxyestrone [cytoplasm] + Adenosine Triphosphate [cytoplasm] + Water [cytoplasm] -> 2-Hydroxyestrone [extracellular] + Adenosine Diphosphate [cytoplasm] + Proton [cytoplasm] + Orthophosphate [cytoplasm] | several | - | - | -
Transport of 16Alpha-Hydroxyestrone | 16Alpha-Hydroxyestrone [cytoplasm] <-> 16Alpha-Hydroxyestrone [extracellular] | several | - | - | -
Assumed Passive Diffusion into Extracellular Space | Uroporphyrin I [cytoplasm] <-> Uroporphyrin I [extracellular] | several | - | - | -
Passive Diffusion into Extracellular Space | Coproporphyrin I [cytoplasm] -> Coproporphyrin I [extracellular] | several | - | - | -
Passive Diffusion into Extracellular Space | Coproporphyrin Iii [cytoplasm] -> Coproporphyrin Iii [extracellular] | several | - | - | -
Transport of Lipoxin A4, Proton Symport | Lipoxin A4 [cytoplasm] + Proton [cytoplasm] <-> Lipoxin A4 [extracellular] + Proton [extracellular] | several | - | - | -
Transport of Lipoxin B4, Proton Symport | Lipoxin B4 [cytoplasm] + Proton [cytoplasm] <-> Lipoxin B4 [extracellular] + Proton [extracellular] | several | - | - | -
Assumed Passive Diffusion into Extracellular Space | Picolinic Acid [cytoplasm] <-> Picolinic Acid [extracellular] | several | - | - | -
Transport of Anandamide, Diffusion | Anandamide [cytoplasm] <-> Anandamide [extracellular] | several | - | - | -
Assumed Passive Diffusion into Extracellular Space | 2-Arachidonoylglycerol [cytoplasm] <-> 2-Arachidonoylglycerol [extracellular] | several | - | - | -
Transport of 5, 6-EET, Active Transport | 5,6-Epoxy-8,11,14-eicosatrienoic Acid [cytoplasm] + Adenosine Triphosphate [cytoplasm] + Water [cytoplasm] -> 5,6-Epoxy-8,11,14-eicosatrienoic Acid [extracellular] + Adenosine Diphosphate [cytoplasm] + Proton [cytoplasm] + Orthophosphate [cytoplasm] | several | - | - | -
Transport of 5, 6-EET, Diffusion | 5,6-Epoxy-8,11,14-eicosatrienoic Acid [cytoplasm] <-> 5,6-Epoxy-8,11,14-eicosatrienoic Acid [extracellular] | several | - | - | -
Transport of 8, 9-EET, Diffusion | 8,9-Epoxyeicosatrienoic Acid [cytoplasm] <-> 8,9-Epoxyeicosatrienoic Acid [extracellular] | several | - | - | -
Transport of 8, 9-EET, Active Transport | 8,9-Epoxyeicosatrienoic Acid [cytoplasm] + Adenosine Triphosphate [cytoplasm] + Water [cytoplasm] -> 8,9-Epoxyeicosatrienoic Acid [extracellular] + Adenosine Diphosphate [cytoplasm] + Proton [cytoplasm] + Orthophosphate [cytoplasm] | several | - | - | -
Transport of 9 (10)-Epome, Active Transport | 9,10-Epoxyoctadecenoic acid (9(10)-EpOME) [cytoplasm] + Adenosine Triphosphate [cytoplasm] + Water [cytoplasm] -> 9,10-Epoxyoctadecenoic acid (9(10)-EpOME) [extracellular] + Adenosine Diphosphate [cytoplasm] + Proton [cytoplasm] + Orthophosphate [cytoplasm] | several | - | - | -
Transport of 9 (10)-Epome, Diffusion | 9,10-Epoxyoctadecenoic acid (9(10)-EpOME) [cytoplasm] <-> 9,10-Epoxyoctadecenoic acid (9(10)-EpOME) [extracellular] | several | - | - | -
Transport of 12 (13)-Epome, FATP | (9Z)-12,13-Epoxyoctadecenoic acid (12(13)-EpOME) [cytoplasm] + Adenosine Triphosphate [cytoplasm] + Water [cytoplasm] -> (9Z)-12,13-Epoxyoctadecenoic acid (12(13)-EpOME) [extracellular] + Adenosine Diphosphate [cytoplasm] + Proton [cytoplasm] + Orthophosphate [cytoplasm] | several | - | - | -
Transport of 12 (13)-Epome, Diffusion | (9Z)-12,13-Epoxyoctadecenoic acid (12(13)-EpOME) [cytoplasm] <-> (9Z)-12,13-Epoxyoctadecenoic acid (12(13)-EpOME) [extracellular] | several | - | - | -
CAMP Transport (ATP-Dependent) | Adenosine Triphosphate [cytoplasm] + 3,5-Cyclic Adenosine Monophosphate [cytoplasm] + Water [cytoplasm] -> Adenosine Diphosphate [cytoplasm] + 3,5-Cyclic Adenosine Monophosphate [extracellular] + Proton [cytoplasm] + Orthophosphate [cytoplasm] | several | - | ABCC4 or ABCC5 or ABCC11 | -
Transport of Carnosine | Carnosine [extracellular] <-> Carnosine [cytoplasm] | several | - | - | -
Transport of N-Carbamoyl-L-Aspartate | N-Carbamoyl-L-Aspartate [extracellular] <-> N-Carbamoyl-L-Aspartate [cytoplasm] | several | - | - | -
Glucuronidated Compound Transport (CDCA-24G) | Chenodeoxycholic acid-24glucuronide, CDCA-24G [cytoplasm] <-> Chenodeoxycholic acid-24glucuronide, CDCA-24G [endoplasmic_reticulum] | several | - | - | -
Assumed Passive Diffusion into Extracellular Space | Malonic Dialdehyde [cytoplasm] <-> Malonic Dialdehyde [extracellular] | several | - | - | -
Transport of 6-Oxo-Prostaglandin F1Alpha, Intracellular | 6-Oxo-Prostaglandin F1Alpha [endoplasmic_reticulum] <-> 6-Oxo-Prostaglandin F1Alpha [cytoplasm] | several | - | - | -
Transport of 5-S-Cysteinyldopa | 5-S-Cysteinyldopa [cytoplasm] <-> 5-S-Cysteinyldopa [extracellular] | several | - | - | -
Active Transport of 8-Dehydrocholesterol | 8-Dehydrocholesterol [cytoplasm] + Adenosine Triphosphate [cytoplasm] + Water [cytoplasm] -> 8-Dehydrocholesterol [extracellular] + Adenosine Diphosphate [cytoplasm] + Proton [cytoplasm] + Orthophosphate [cytoplasm] | several | - | - | -
Transport of 8-Dehydrocholesterol, Diffusion | 8-Dehydrocholesterol [cytoplasm] <-> 8-Dehydrocholesterol [extracellular] | several | - | - | -
Transport of HomocysteineThiolactone | Homocysteine Thiolactone [cytoplasm] <-> Homocysteine Thiolactone [extracellular] | several | - | - | -
Transport (ATP-Dependent) into Extracellular Space | 11-Dehydrothromboxane B2 [cytoplasm] + Adenosine Triphosphate [cytoplasm] + Water [cytoplasm] -> 11-Dehydrothromboxane B2 [extracellular] + Adenosine Diphosphate [cytoplasm] + Proton [cytoplasm] + Orthophosphate [cytoplasm] | several | 3.6.3.44 | ABCC4 or ABCC1 | -
Transport of 9-Cis-Retinoate | 9-Cis-Retinoate [cytoplasm] <-> 9-Cis-Retinoate [extracellular] | several | - | - | -
Transport (ATP-Dependent) into Extracellular Space | 4-Hydroxy-2-Nonenal [cytoplasm] + Adenosine Triphosphate [cytoplasm] + Water [cytoplasm] -> 4-Hydroxy-2-Nonenal [extracellular] + Adenosine Diphosphate [cytoplasm] + Proton [cytoplasm] + Orthophosphate [cytoplasm] | several | 3.6.3.44 | ABCC1 | -
Transport for Beta-Hydroxy-Beta-Methylbutyrate | Beta-Hydroxy-Beta-Methylbutyrate [cytoplasm] <-> Beta-Hydroxy-Beta-Methylbutyrate [extracellular] | several | - | - | -
Transport (ATP-Dependent) into Extracellular Space | 9,10-Hydroxyoctadec-12(Z)-Enoate [cytoplasm] + Adenosine Triphosphate [cytoplasm] + Water [cytoplasm] -> 9,10-Hydroxyoctadec-12(Z)-Enoate [extracellular] + Adenosine Diphosphate [cytoplasm] + Proton [cytoplasm] + Orthophosphate [cytoplasm] | several | - | - | -
Transport (ATP-Dependent) into Extracellular Space | 12,13-Hydroxyoctadec-9(Z)-Enoate [cytoplasm] + Adenosine Triphosphate [cytoplasm] + Water [cytoplasm] -> 12,13-Hydroxyoctadec-9(Z)-Enoate [extracellular] + Adenosine Diphosphate [cytoplasm] + Proton [cytoplasm] + Orthophosphate [cytoplasm] | several | - | - | -
Transport of 6, 7-Dihydroxy-1, 2, 3, 4-Tetrahydroisoquinoline | 6,7-Dihydroxy-1,2,3,4-Tetrahydroisoquinoline [cytoplasm] <-> 6,7-Dihydroxy-1,2,3,4-Tetrahydroisoquinoline [extracellular] | several | - | - | -
Transport of 6-Trans-Leukotriene B4, Active Transport | 6-Trans-Leukotriene B4 (5S,12R-Dihydroxy-6E,8E,10E,14Z-Eicosatetraenoic Acid) [cytoplasm] + Adenosine Triphosphate [cytoplasm] + Water [cytoplasm] -> 6-Trans-Leukotriene B4 (5S,12R-Dihydroxy-6E,8E,10E,14Z-Eicosatetraenoic Acid) [extracellular] + Adenosine Diphosphate [cytoplasm] + Proton [cytoplasm] + Orthophosphate [cytoplasm] | several | - | - | -
Ce2512Te | 13-Docosenoate [cytoplasm] <-> 13-Docosenoate [extracellular] | several | - | - | -
HMR 0016 | 0.0046 11-Cis-Eicosenoate + 0.0001 10Z-Heptadecenoic Acid + 0.0023 11Z,14Z-Eicosadienoic Acid + 0.0003 11Z,14Z,17Z-Eicosatrienoic Acid + 0.0002 13Z-Eicosenoic Acid + 0.003 13Z-Octadecenoic Acid + 0.0001 13Z,16Z-Docosadienoic Acid + 0.0001 7Z-Octadecenoic Acid + 0.0004 7Z-Tetradecenoic Acid + 0.0001 10Z,13Z,16Z,19Z-Docosatetraenoic Acid + 0.0001 10Z,13Z,16Z-Docosatriynoic Acid + 0.0001 12Z,15Z,18Z,21Z-Tetracosatetraenoic Acid + 0.0001 13Z,16Z,19Z-Docosatrienoic Acid + 0.0045 7Z-Hexadecenoic Acid + 0.0002 8Z,11Z-Eicosadienoic Acid + 0.001 9Z-Eicosenoic Acid + 0.0037 9Z-Heptadecenoic Acid + 0.0001 11Z-Docosenoic Acid + 0.0001 Heneicosanoic Acid + 0.0001 5Z,8Z,11Z-Eicosatrienoic Acid + 0.0001 Nonadecanoic Acid + 0.0001 5Z-Tetradecenoic Acid + 0.0001 Tricosanoic Acid + 0.0001 Tridecanoic Acid + 0.0001 17Z-Hexacosenoic Acid + 0.0008 Adrenic Acid + 0.0009 Arachidic Acid + 0.0051 Arachidonate + 0.0009 Docosapentaenoic Acid + 0.0012 Cervonic Acid, C22:6 N-3 + 0.0001 (4Z,7Z,10Z,13Z,16Z)-Docosa-4,7,10,13,16-Pentaenoic Acid + 0.0061 Dodecanoic Acid + 0.0021 Dihomo-Gamma-Linolenate + 0.0002 13-Docosenoate + 0.0002 Docosanoic Acid + 0.0004 Omega-3-Arachidonic Acid + 0.0001 (9E)-Octadecenoic Acid + 0.2478 Hexadecanoate (N-C16:0) + 0.0395 Hexadecenoate (N-C16:1) + 0.0001 Cerotic Acid + 0.0001 Margaric Acid + 0.0001 Lignocerate + 0.0001 Linoelaidic Acid (All Trans C18:2) + 0.1573 Linoleate + 0.0073 Alpha-Linolenate + 0.0005 Gamma-Linolenate + 0.0001 Nervonic Acid + 0.0613 Octadecanoate (N-C18:0) + 0.383 Octadecenoate (N-C18:1) + 0.0039 Pentadecanoic Acid + 0.0001 Stearidonic Acid C18:4, N-3 + 0.0001 6Z,9Z,12Z,15Z,18Z,21Z-Tetracosahexaenoic Acid + 0.0001 9Z,12Z,15Z,18Z,21Z-Tetracosapentaenoic Acid + 0.0001 6Z,9Z,12Z,15Z,18Z-Tetracosapentaenoic Acid + 0.0001 9Z,12Z,15Z,18Z-Tetracosatetraenoic Acid + 0.0009 Timnodonic Acid C20:5, N-3 + 0.035 Tetradecanoic Acid + 0.0023 9E-Tetradecenoic Acid (N-C14:1) + 0.0204 Vaccenic Acid -> Nefa-Blood-Pool-Out | extracellular | - | - | -
Transport of O-Methylhippurate, Extracellular | O-Methylhippurate [cytoplasm] <-> O-Methylhippurate [extracellular] | several | - | - | -
Transport of Cis, Cis-11, 14-Eicosadienoyl Coenzyme A, Active Transport | Adenosine Triphosphate [cytoplasm] + Cis,Cis-11,14-Eicosadienoic Acid [cytoplasm] + Water [cytoplasm] -> Adenosine Diphosphate [cytoplasm] + Cis,Cis-11,14-Eicosadienoic Acid [extracellular] + Proton [cytoplasm] + Orthophosphate [cytoplasm] | several | - | - | -
Transport of Cis, Cis-11, 14-Eicosadienoyl Coenzyme A, Diffusion | Cis,Cis-11,14-Eicosadienoic Acid [cytoplasm] <-> Cis,Cis-11,14-Eicosadienoic Acid [extracellular] | several | - | - | -
Transport (ATP-Dependent) into Extracellular Space | 15-Deoxy-Prostaglandin J2 [cytoplasm] + Adenosine Triphosphate [cytoplasm] + Water [cytoplasm] -> 15-Deoxy-Prostaglandin J2 [extracellular] + Adenosine Diphosphate [cytoplasm] + Proton [cytoplasm] + Orthophosphate [cytoplasm] | several | - | ABCC4 or ABCC1 | -
Transport of 5-S-Glutathionyl-Dopamine | 5-S-Glutathionyl-Dopamine [cytoplasm] + Adenosine Triphosphate [cytoplasm] + Water [cytoplasm] -> 5-S-Glutathionyl-Dopamine [extracellular] + Adenosine Diphosphate [cytoplasm] + Proton [cytoplasm] + Orthophosphate [cytoplasm] | several | 3.6.3.44 | RALBP1 or ABCC1 | -
Transport of 5-S-Glutathionyl-L-Dopa | 5-S-Glutathionyl-L-Dopa [cytoplasm] + Adenosine Triphosphate [cytoplasm] + Water [cytoplasm] -> 5-S-Glutathionyl-L-Dopa [extracellular] + Adenosine Diphosphate [cytoplasm] + Proton [cytoplasm] + Orthophosphate [cytoplasm] | several | 3.6.3.44 | RALBP1 or ABCC1 | -
Transport of 6, 7-Dihydroxy-1, 2, 3, 4-Tetrahydroisoquinoline | 1,2-Dehydrosalsolinol [cytoplasm] <-> 1,2-Dehydrosalsolinol [extracellular] | several | - | - | -
Peroxynitrite Diffusion, Cytosol | Peroxynitrite [cytoplasm] <-> Peroxynitrite [extracellular] | several | - | - | -
Transport of 15(R)-HEPE, Extracellular Space, Active Transport | 15R-Hydroxy-5Z,8Z,11Z,13E,17Z-Eicosapentaenoic Acid [cytoplasm] + Adenosine Triphosphate [cytoplasm] + Water [cytoplasm] -> 15R-Hydroxy-5Z,8Z,11Z,13E,17Z-Eicosapentaenoic Acid [extracellular] + Adenosine Diphosphate [cytoplasm] + Proton [cytoplasm] + Orthophosphate [cytoplasm] | several | 3.1.2.2 | - | -
Transport of Leukotriene B5, Active Transport | Leukotriene B5 [cytoplasm] + Adenosine Triphosphate [cytoplasm] + Water [cytoplasm] -> Leukotriene B5 [extracellular] + Adenosine Diphosphate [cytoplasm] + Proton [cytoplasm] + Orthophosphate [cytoplasm] | several | - | - | -
Transport (ATP-Dependent) into Extracellular Space | (+-)-5-Hydroxy-6E,8Z,11Z,14Z,17Z-Eicosapentaenoic Acid [cytoplasm] + Adenosine Triphosphate [cytoplasm] + Water [cytoplasm] -> (+-)-5-Hydroxy-6E,8Z,11Z,14Z,17Z-Eicosapentaenoic Acid [extracellular] + Adenosine Diphosphate [cytoplasm] + Proton [cytoplasm] + Orthophosphate [cytoplasm] | several | - | ABCC4 or ABCC1 | -
Transport (ATP-Dependent) into Extracellular Space | 5,15-Dihydroxyeicosatetraenoic Acid [cytoplasm] + Adenosine Triphosphate [cytoplasm] + Water [cytoplasm] -> 5,15-Dihydroxyeicosatetraenoic Acid [extracellular] + Adenosine Diphosphate [cytoplasm] + Proton [cytoplasm] + Orthophosphate [cytoplasm] | several | 3.6.3.44 | ABCC4 or ABCC1 | -
Transport of Choline Phosphate | Choline Phosphate [extracellular] <-> Choline Phosphate [cytoplasm] | several | - | - | -
Transport of Cholesterol Sulfate, Extracellular Space, within Lipoproteins | Cholesterol Sulfate [cytoplasm] -> Cholesterol Sulfate [extracellular] | several | - | - | -
CO2 Transporter via Diffusion | Carbon Dioxide [extracellular] <-> Carbon Dioxide [cytoplasm] | several | - | - | -
Transport of Cocaine | Cocaine [extracellular] <-> Cocaine [cytoplasm] | several | - | - | -
Transport of Q10 | Ubiquinone-10 [extracellular] <-> Ubiquinone-10 [cytoplasm] | several | - | - | -
Core5 (Mucin O-Glycan) Export | Core 5 [Golgi] -> Core 5 [extracellular] | several | - | - | -
HMR 9660 | Core 5 [cytoplasm] <-> Core 5 [extracellular] | several | - | - | -
Core7 (Mucin O-Glycan) Export | Core 7 [Golgi] -> Core 7 [extracellular] | several | - | - | -
HMR 9661 | Core 7 [cytoplasm] <-> Core 7 [extracellular] | several | - | - | -
Core8 (Mucin O-Glycan) Export | Core 8 [Golgi] -> Core 8 [extracellular] | several | - | - | -
HMR 9662 | Core 8 [cytoplasm] <-> Core 8 [extracellular] | several | - | - | -
Transporter of Carbon Monoxide via Diffusion | Carbon Monoxide [cytoplasm] <-> Carbon Monoxide [extracellular] | several | - | - | -
Crmp Hs Transport | Ceramide 1-Phosphate [cytoplasm] <-> Ceramide 1-Phosphate [extracellular] | several | - | - | 15585321
Transport of Creatinine | Creatinine [extracellular] <-> Creatinine [cytoplasm] | several | - | - | -
Transport of Cyanide via Diffusion | Hydrogen Cyanide [extracellular] <-> Hydrogen Cyanide [cytoplasm] | several | - | - | -
D-3-Amino-Isobutyrate Transport | D-3-Amino-Isobutanoate [cytoplasm] -> D-3-Amino-Isobutanoate [extracellular] | several | - | - | -
D-Lactate Transport via Proton Symport | Proton [extracellular] + (R)-Lactate [extracellular] <-> Proton [cytoplasm] + (R)-Lactate [cytoplasm] | several | - | SLC16A7 or SLC16A8 or SLC16A1 or SLC16A3 | -
Diacylglycerol Transport | Diglyceride [extracellular] <-> Diglyceride [cytoplasm] | several | - | - | -
Transport of dCMP | Deoxycytidylic Acid [extracellular] <-> Deoxycytidylic Acid [cytoplasm] | several | - | - | -
Transport of Laurate by Active Transport | Adenosine Triphosphate [cytoplasm] + Dodecanoic Acid [cytoplasm] + Water [cytoplasm] -> Adenosine Diphosphate [cytoplasm] + Dodecanoic Acid [extracellular] + Proton [cytoplasm] + Orthophosphate [cytoplasm] | several | - | - | -
Transport of Laurate into Extracellular Space | Dodecanoic Acid [cytoplasm] <-> Dodecanoic Acid [extracellular] | several | - | SLC27A2 | -
Bile Acid Intracellular Transport | Glycochenodeoxycholate [extracellular] <-> Glycochenodeoxycholate [cytoplasm] | several | - | - | -
Dehydroascorbate Transport (Uniport) | Dehydroascorbide [extracellular] <-> Dehydroascorbide [cytoplasm] | several | - | SLC2A3 or SLC2A1 or SLC2A4 | -
Transport of Dihydroxyacetone Phosphate | Dihydroxyacetone Phosphate [extracellular] <-> Dihydroxyacetone Phosphate [cytoplasm] | several | - | - | -
Transport of 6,7-Dihydrobiopterin | 6,7-Dihydrobiopterin [cytoplasm] <-> 6,7-Dihydrobiopterin [extracellular] | several | - | - | -
Transport of Dimethylglycine | N,N-Dimethylglycine [extracellular] <-> N,N-Dimethylglycine [cytoplasm] | several | - | - | -
Transport of 2, 6 Dimethylheptanoyl Carnitine, Extracellular | 2,6 Dimethylheptanoyl Carnitine [cytoplasm] <-> 2,6 Dimethylheptanoyl Carnitine [extracellular] | several | - | - | 9299016
Transport of Dodecanedioic Acid by FATP | Adenosine Triphosphate [cytoplasm] + Dodecanedioic Acid [cytoplasm] + Water [cytoplasm] -> Adenosine Diphosphate [cytoplasm] + Dodecanedioic Acid [extracellular] + Proton [cytoplasm] + Orthophosphate [cytoplasm] | several | - | - | -
Transport of Dodecanedioic Acid by Diffusion | Dodecanedioic Acid [cytoplasm] <-> Dodecanedioic Acid [extracellular] | several | - | - | -
Dopamine 3-O-Glucuronide Transport | Adenosine Triphosphate [cytoplasm] + Dopamine-3-O-Glucuronide [cytoplasm] + Water [cytoplasm] -> Adenosine Diphosphate [cytoplasm] + Dopamine-3-O-Glucuronide [extracellular] + Proton [cytoplasm] + Orthophosphate [cytoplasm] | several | 3.6.3.44 | ABCC1 | -
Dopamine 4-O-Glucuronide Transport | Adenosine Triphosphate [cytoplasm] + Dopamine-4-O-Glucuronide [cytoplasm] + Water [cytoplasm] -> Adenosine Diphosphate [cytoplasm] + Dopamine-4-O-Glucuronide [extracellular] + Proton [cytoplasm] + Orthophosphate [cytoplasm] | several | 3.6.3.44 | ABCC1 | -
Dopamine 4-0-Sulfate Transport (Diffusion) | Dopamine 4-O-Sulphate [cytoplasm] -> Dopamine 4-O-Sulphate [extracellular] | several | - | - | -
Transport of Dopamine 3-0-Sulfate (Diffusion) | Dopamine 3-O-Sulfate [cytoplasm] -> Dopamine 3-O-Sulfate [extracellular] | several | - | - | -
Transport of Deoxyribose via Diffusion | 2-Deoxy-D-Ribose [extracellular] <-> 2-Deoxy-D-Ribose [cytoplasm] | several | - | - | -
Transport of Desmosterol, Extracellular Space, within Lipoproteins | Desmosterol [cytoplasm] -> Desmosterol [extracellular] | several | - | - | -
Transport of Phosphorylase-Limit Dextrin | Phosphorylase-Limit Dextrin (Glycogenin-1,6{4[1,4-Glc], 4[1,4-Glc]}) [cytoplasm] <-> Phosphorylase-Limit Dextrin (Glycogenin-1,6{4[1,4-Glc], 4[1,4-Glc]}) [extracellular] | several | - | - | -
Transport of Succinic Semialdehyde, Extracellular Space | Ecgoninium Methyl Ester [cytoplasm] <-> Ecgoninium Methyl Ester [extracellular] | several | - | - | -
Transport of Trans, Cis, Cis-2, 11, 14-Eicosatrienoic Acid | Adenosine Triphosphate [cytoplasm] + Trans,Cis,Cis-2,11,14-Eicosatrienoic Acid [cytoplasm] + Water [cytoplasm] -> Adenosine Diphosphate [cytoplasm] + Trans,Cis,Cis-2,11,14-Eicosatrienoic Acid [extracellular] + Proton [cytoplasm] + Orthophosphate [cytoplasm] | several | - | - | -
Transport of Elaidic Carnitine by Diffusion | Elaidic carnitine [cytoplasm] <-> Elaidic carnitine [extracellular] | several | - | - | -
Transport of Elaidic Carnitine, Sodium Symport | Elaidic carnitine [cytoplasm] + Sodium [cytoplasm] <-> Elaidic carnitine [extracellular] + Sodium [extracellular] | several | - | - | -
Transport of Estradiol | Estradiol [extracellular] <-> Estradiol [cytoplasm] | several | - | - | -
Transport of Estriol | Adenosine Triphosphate [cytoplasm] + Estriol [cytoplasm] + Water [cytoplasm] -> Adenosine Diphosphate [cytoplasm] + Estriol [extracellular] + Proton [cytoplasm] + Orthophosphate [cytoplasm] | several | - | - | -
HMR 9176 | Estriol [cytoplasm] <-> Estriol [extracellular] | several | - | - | -
Transport of Estrone, Extracellular | Adenosine Triphosphate [cytoplasm] + Estrone [cytoplasm] + Water [cytoplasm] -> Adenosine Diphosphate [cytoplasm] + Estrone [extracellular] + Proton [cytoplasm] + Orthophosphate [cytoplasm] | several | - | - | -
Transport of Ethanolamine Phosphate | Ethanolamine Phosphate [extracellular] <-> Ethanolamine Phosphate [cytoplasm] | several | - | - | -
Ethanolamine Transport via Diffusion, Extracellular | Ethanolamine [extracellular] <-> Ethanolamine [cytoplasm] | several | - | - | -
Transport of Ethylmalonic Acid | Ethylmalonic Acid [cytoplasm] -> Ethylmalonic Acid [extracellular] | several | - | - | -
Ethanol Reversible Transport | Ethanol [extracellular] <-> Ethanol [cytoplasm] | several | - | - | -
Transport of F1Alpha, Lysosomal | F1Alpha [extracellular] <-> F1Alpha [lysosome] | several | - | - | -
Transport of F1Alpha, Golgi Apparatus | F1Alpha [extracellular] <-> F1Alpha [Golgi] | several | - | - | -
Transport to Extracellular Space | D-Fructose 1,6-Bisphosphate [cytoplasm] <-> D-Fructose 1,6-Bisphosphate [extracellular] | several | - | - | -
Transport of Iron (Fe2+) | Iron (Fe2+) [extracellular] -> Iron (Fe2+) [cytoplasm] | several | - | - | -
Formyl-N-Acetyl-5-Methoxykynurenamine Diffusion, Cytosol | Formyl-N-Acetyl-5-Methoxykynurenamine [cytoplasm] <-> Formyl-N-Acetyl-5-Methoxykynurenamine [extracellular] | several | - | - | -
Transport of Fumarate | Fumarate [extracellular] <-> Fumarate [cytoplasm] | several | - | - | -
Transport of Glycerophosphocholine | Glycerophosphocholine [extracellular] <-> Glycerophosphocholine [cytoplasm] | several | - | - | -
Galactosamine Import | D-Galactosamine [extracellular] <-> D-Galactosamine [cytoplasm] | several | - | - | -
Galactose Transport (Uniport) | D-Galactose [extracellular] <-> D-Galactose [cytoplasm] | several | - | SLC2A8 or SLC2A1 or SLC2A3 or SLC2A2 or SLC2A10 | -
Transport of Galactitol | Galactitol [cytoplasm] <-> Galactitol [extracellular] | several | - | - | -
Glucosamine Transport (Uniport) | D-Glucosamine [extracellular] <-> D-Glucosamine [cytoplasm] | several | - | SLC2A1 or SLC2A4 or SLC2A2 | -
Globoside Transport | Globoside [cytoplasm] <-> Globoside [extracellular] | several | - | - | -
Bile Acid Intracellular Transport | Glycocholate [extracellular] <-> Glycocholate [cytoplasm] | several | - | - | -
Glucose Transport via Membrane Vesicle | D-Glucose [endoplasmic_reticulum] -> D-Glucose [extracellular] | several | - | - | -
Glucose Transport (Uniport) | D-Glucose [extracellular] <-> D-Glucose [cytoplasm] | several | - | SLC2A11 or SLC2A4 or SLC2A9 or SLC2A12 or SLC2A1 or SLC2A6 or SLC2A8 or SLC2A2 or SLC2A7 or SLC2A14 or SLC2A3 or SLC2A10 | -
Assumed Passive Diffusion into Extracellular Space | D-Gluconate [cytoplasm] <-> D-Gluconate [extracellular] | several | - | - | -
Transport of D-Glucuronate | D-Glucuronate [extracellular] <-> D-Glucuronate [cytoplasm] | several | - | - | -
Transport (ATP-Dependent) into Extracellular Space | Adenosine Triphosphate [cytoplasm] + Gamma-L-Glutamyl-L-Cysteine [cytoplasm] + Water [cytoplasm] -> Adenosine Diphosphate [cytoplasm] + Gamma-L-Glutamyl-L-Cysteine [extracellular] + Proton [cytoplasm] + Orthophosphate [cytoplasm] | several | - | - | -
Transport of Glutaconate, Extracellular | Glutaconate [cytoplasm] -> Glutaconate [extracellular] | several | - | - | -
Transport of Glyoxylate, Extracellular | Glyoxylate [cytoplasm] -> Glyoxylate [extracellular] | several | - | - | -
Transport of Glyceraldehyde | D-Glyceraldehyde [extracellular] + Sodium [extracellular] <-> D-Glyceraldehyde [cytoplasm] + Sodium [cytoplasm] | several | - | - | -
Transport of D-Glycerate, Diffusion | D-Glycerate [cytoplasm] <-> D-Glycerate [extracellular] | several | - | - | -
Secretion of L-Glycerate | (S)-Glycerate [cytoplasm] -> (S)-Glycerate [extracellular] | several | - | - | -
Formation of Glycerol-3-Phosphate | Glycerol 2-Phosphate <-> Glycerol 3-Phosphate | cytoplasm | 3.1.1.4 | - | -
Transport of Glycerophosphoric Acid | Glycerol 3-Phosphate [extracellular] <-> Glycerol 3-Phosphate [cytoplasm] | several | - | - | -
Transport of Glycerol-2-Phosphate | Glycerol 2-Phosphate [cytoplasm] + 2 Proton [cytoplasm] <-> Glycerol 2-Phosphate [extracellular] + 2 Proton [extracellular] | several | - | - | -
Diffusion of Glycolate | Glycolate [cytoplasm] <-> Glycolate [extracellular] | several | - | - | -
Difussion of Glycerol Accross the Brush Border Membrane | Glycerol [extracellular] <-> Glycerol [cytoplasm] | several | - | - | -
Water And Glycerol Transport by Aqp | Glycerol [extracellular] + Water [extracellular] <-> Glycerol [cytoplasm] + Water [cytoplasm] | several | - | AQP3 or AQP7 or AQP9 or AQP10 | -
Hydrolysis of Prolylglycine | Glycylproline + Water <-> Glycine + L-Proline | cytoplasm | 3.4.13.18 | PEPD | 14580160
Hydrolysis of Glycylproline | Water + L-Prolinylglycine <-> Glycine + L-Proline | cytoplasm | - | PEPD | -
Transport of Glycylproline | Glycylproline [cytoplasm] <-> Glycylproline [extracellular] | several | - | - | -
Transport of Glycine via Sodium Symport | Glycine [extracellular] + Sodium [extracellular] -> Glycine [cytoplasm] + Sodium [cytoplasm] | several | - | SLC38A1 or SLC6A14 or SLC38A2 or SLC38A4 or ((SLC6A19) and (CLTRN)) or ((SLC6A19) and (ACE2)) | -
Extracellular Transport of gncore 2 | GlcNac-Alpha-1,4-Core 2 [cytoplasm] <-> GlcNac-Alpha-1,4-Core 2 [extracellular] | several | - | - | -
Transport of Gq1Balpha | Gq1Balpha [cytoplasm] <-> Gq1Balpha [extracellular] | several | - | - | 8206147
Transport of Gq1B | Gq1B [cytoplasm] <-> Gq1B [extracellular] | several | - | - | 8206147
Oxidized Glutathione Irreversible Active Transport (Rbc) | Adenosine Triphosphate [cytoplasm] + Glutathione Disulfide (Oxidized Glutathione) [cytoplasm] + Water [cytoplasm] -> Adenosine Diphosphate [cytoplasm] + Glutathione Disulfide (Oxidized Glutathione) [extracellular] + Proton [cytoplasm] + Orthophosphate [cytoplasm] | several | - | - | -
Hydrogen Peroxide Transport via Diffusion | Hydrogen Peroxide [extracellular] <-> Hydrogen Peroxide [cytoplasm] | several | - | - | -
Transport of Cis-Aconitate, Extracellular | Cis-Aconitate [cytoplasm] + 3 Sodium [cytoplasm] <-> Cis-Aconitate [extracellular] + 3 Sodium [extracellular] | several | - | - | -
2, 5-Dihydroxybenzoate Diffusion, Cytosol | 2,5-Dihydroxybenzoate [cytoplasm] <-> 2,5-Dihydroxybenzoate [extracellular] | several | - | - | -
Transport of O-Propanoylcarnitine, Sodium Symport | O-Propanoylcarnitine [cytoplasm] <-> O-Propanoylcarnitine [extracellular] | several | - | - | -
Homocysteine Transport, Extracellular | L-Homocysteine [extracellular] <-> L-Homocysteine [cytoplasm] | several | - | - | -
Glucuronidated Compound Transport (HDCA-24G) | Hyodeoxycholic acid-24glucuronide, HDCA-24G [cytoplasm] <-> Hyodeoxycholic acid-24glucuronide, HDCA-24G [endoplasmic_reticulum] | several | - | - | -
Transport of Palmitoleoyl-Carnitine | Palmitoleoyl-Carnitine [extracellular] <-> Palmitoleoyl-Carnitine [cytoplasm] | several | - | - | -
Hydroxylated Estrogen Derivative Transport | 4-Hydroxyestradiol [cytoplasm] <-> 4-Hydroxyestradiol [extracellular] | several | - | - | -
Transport of Hexadecanediocacid by FATP | Adenosine Triphosphate [cytoplasm] + Water [cytoplasm] + Hexadecanediocacid [cytoplasm] -> Adenosine Diphosphate [cytoplasm] + Proton [cytoplasm] + Hexadecanediocacid [extracellular] + Orthophosphate [cytoplasm] | several | - | - | -
Transport of Hexadecanediocacid by Diffusion | Hexadecanediocacid [cytoplasm] <-> Hexadecanediocacid [extracellular] | several | - | - | -
Transport of Homogentisate | Homogentisate [cytoplasm] <-> Homogentisate [extracellular] | several | - | - | -
L-Histidine Transport in via Sodium Symport | L-Histidine [extracellular] + Sodium [extracellular] -> L-Histidine [cytoplasm] + Sodium [cytoplasm] | several | - | SLC6A14 or SLC38A2 | -
Transport of Homocitrulline | Homocitrulline [cytoplasm] <-> Homocitrulline [extracellular] | several | - | - | -
HMR 0167 | Caproic Acid [extracellular] <-> Caproic Acid [cytoplasm] | several | - | SLC27A6 or FABP3 or SLC27A1 or CD36 or SLC27A3 or FABP2 or FABP1 or FABP7 or FABP5 or SLC27A4 or FABP6 or FABP4 or FABP12 or FABP9 | -
HMR 0176 | Nonanoic Acid [extracellular] <-> Nonanoic Acid [cytoplasm] | several | - | SLC27A6 or FABP3 or SLC27A1 or CD36 or SLC27A3 or FABP2 or FABP1 or FABP7 or FABP5 or SLC27A4 or FABP6 or FABP4 or FABP12 or FABP9 | -
HMR 0321 | Adenosine Triphosphate [cytoplasm] + 13-Docosenoate [cytoplasm] + Water [cytoplasm] -> Adenosine Diphosphate [cytoplasm] + 13-Docosenoate [extracellular] + Proton [cytoplasm] + Orthophosphate [cytoplasm] | several | - | ABCA1 | -
HMR 0770 | D-Glucosyl-N-Acylsphingosine [cytoplasm] <-> D-Glucosyl-N-Acylsphingosine [extracellular] | several | - | GLTP | -
Endocytosis of Glucosylceramide | Adenosine Triphosphate [Golgi] + D-Glucosyl-N-Acylsphingosine [extracellular] + Water [Golgi] -> Adenosine Diphosphate [Golgi] + D-Glucosyl-N-Acylsphingosine [Golgi] + Proton [Golgi] + Orthophosphate [Golgi] | several | - | - | -
Vesicle Transport of Glucosylceramide from Golgi to Extracellular | D-Glucosyl-N-Acylsphingosine [Golgi] -> D-Glucosyl-N-Acylsphingosine [extracellular] | several | - | - | -
Endocytosis of Glucosylceramide | Adenosine Triphosphate [lysosome] + D-Glucosyl-N-Acylsphingosine [extracellular] + Water [lysosome] -> Adenosine Diphosphate [lysosome] + D-Glucosyl-N-Acylsphingosine [lysosome] + Proton [lysosome] + Orthophosphate [lysosome] | several | - | - | -
HMR 1897 | Adenosine Triphosphate [endoplasmic_reticulum] + Mono(Glucosyluronic Acid)Bilirubin [endoplasmic_reticulum] + Water [endoplasmic_reticulum] -> Adenosine Diphosphate [endoplasmic_reticulum] + Mono(Glucosyluronic Acid)Bilirubin [extracellular] + Proton [endoplasmic_reticulum] + Orthophosphate [endoplasmic_reticulum] | several | - | ABCC2 or ABCC1 | -
HMR 7898 | Iinosine-5'-Triphosphate [cytoplasm] <-> Iinosine-5'-Triphosphate [extracellular] | several | - | - | -
HMR 7900 | Deoxyinosine-5'-Triphosphate [cytoplasm] <-> Deoxyinosine-5'-Triphosphate [extracellular] | several | - | - | -
HMR 8023 | Peptidyl-L-Lysine [cytoplasm] <-> Peptidyl-L-Lysine [extracellular] | several | - | - | -
HMR 8374 | Chitin [cytoplasm] <-> Chitin [extracellular] | several | - | - | -
HMR 8567 | Maltodecaose [cytoplasm] <-> Maltodecaose [extracellular] | several | - | - | -
HMR 9175 | Itaconic Acid [cytoplasm] <-> Itaconic Acid [extracellular] | several | - | - | -
HMR 9178 | 3Alpha-Hydroxy-5Beta-Androstan-17-One [cytoplasm] <-> 3Alpha-Hydroxy-5Beta-Androstan-17-One [extracellular] | several | - | - | -
HMR 9180 | D-Ornithine [cytoplasm] <-> D-Ornithine [extracellular] | several | - | - | -
Transport of Ornithine, Extracellular Space | Proton [extracellular] + D-Ornithine [cytoplasm] <-> Proton [cytoplasm] + D-Ornithine [extracellular] | several | - | - | -
HMR 9184 | Adenosine-5'-Diphosphate-D-Mannose [cytoplasm] <-> Adenosine-5'-Diphosphate-D-Mannose [extracellular] | several | - | - | -
HMR 9185 | D-Ribulose [cytoplasm] <-> D-Ribulose [extracellular] | several | - | - | -
HMR 9187 | D-Glucose 1,6-Bisphosphate [cytoplasm] <-> D-Glucose 1,6-Bisphosphate [extracellular] | several | - | - | -
HMR 9188 | Hyodesoxycholic Acid [cytoplasm] <-> Hyodesoxycholic Acid [extracellular] | several | - | - | -
HMR 9189 | Glycodeoxycholic Acid [cytoplasm] <-> Glycodeoxycholic Acid [extracellular] | several | - | - | -
HMR 9635 | Glycophosphatidylinositol (Gpi) Signal Sequence (C-Terminal Peptide) [cytoplasm] <-> Glycophosphatidylinositol (Gpi) Signal Sequence (C-Terminal Peptide) [extracellular] | several | - | - | -
HMR 9638 | 4-Aminobutanal [cytoplasm] <-> 4-Aminobutanal [extracellular] | several | - | - | -
HMR 9640 | Galactosyl Glucosyl Ceramide [cytoplasm] <-> Galactosyl Glucosyl Ceramide [extracellular] | several | - | - | -
Lactosylceramide Endocytosis | Galactosyl Glucosyl Ceramide [extracellular] -> Galactosyl Glucosyl Ceramide [Golgi] | several | - | - | -
Lactosylceramide Endocytosis | Galactosyl Glucosyl Ceramide [extracellular] -> Galactosyl Glucosyl Ceramide [lysosome] | several | - | - | -
HMR 9642 | Adenosine-5'-Diphosphate-D-Ribose 2-Phosphate [cytoplasm] <-> Adenosine-5'-Diphosphate-D-Ribose 2-Phosphate [extracellular] | several | - | - | -
HMR 9648 | ((N-Acetyl-D-Glucosaminyl)5-(Alpha-D-Mannosyl)2-Beta-D-Mannosyl-Diacetylchitobiosyl)-L-Asparagine (Protein) [cytoplasm] <-> ((N-Acetyl-D-Glucosaminyl)5-(Alpha-D-Mannosyl)2-Beta-D-Mannosyl-Diacetylchitobiosyl)-L-Asparagine (Protein) [extracellular] | several | - | - | -
HMR 9656 | 4 Hydroxy Retinoic Acid [cytoplasm] <-> 4 Hydroxy Retinoic Acid [extracellular] | several | - | - | -
HMR 9657 | 2-Keto-3-Deoxy-D-Glycero-D-Galactononic Acid [cytoplasm] <-> 2-Keto-3-Deoxy-D-Glycero-D-Galactononic Acid [extracellular] | several | - | - | -
HMR 9658 | M3Gacpail Prot Heparan Sulfate [cytoplasm] <-> M3Gacpail Prot Heparan Sulfate [extracellular] | several | - | - | -

Subsystem: Transport, extracellular